Lactobacillus plantarum strain RI-191 (Tjmoutinho/Lactobacillus): Primary bile acid biosynthesis
Organism: Lactiplantibacillus plantarum
6 reactions and 5 genes.
The model file names no subsystems; reactions are grouped by the subsystem or pathway that their identifiers have in BiGG, VMH, KEGG or MetaCyc, so a group may be only a fragment of its pathway.

- H2O + Taurochenodeoxycholate <=> Taurine + Chenodiol in the cytosol. chenodeoxycholoyltaurine amidohydrolase (EC 3.5.1.24, 3.5.1.74), encoded by 1590_._621_._peg_._509.
- H2O + Taurocholate <=> Taurine + Cholate in the cytosol. Taurocholate amidohydrolase (EC 3.5.1.24), encoded by 1590_._621_._peg_._509.
- H2O + Glycocholate <=> Glycine + Cholate in the cytosol. Glycocholate amidohydrolase (EC 3.5.1.24), encoded by 1590_._621_._peg_._509.
- H2O + Glycochenodeoxycholate <=> Glycine + Chenodiol in the cytosol. Glycochenodeoxycholate amidohydrolase (EC 3.5.1.24), encoded by 1590_._621_._peg_._509.
- Propionyl-CoA + Choloyl-CoA <=> CoA + 3alpha,7alpha,12alpha-Trihydroxy-5beta-24-oxocholestanoyl-CoA in the cytosol. 3alpha,7alpha,12alpha-trihydroxy-5beta-cholanoyl-CoA:propanoyl-CoA C-acyltransferase (EC 2.3.1.176), encoded by 1590_._621_._peg_._1571 or 1590_._621_._peg_._2801 or 1590_._621_._peg_._3123 or 1590_._621_._peg_._462.
- Propionyl-CoA + Chenodeoxycholoyl-CoA <=> CoA + 3alpha,7alpha-Dihydroxy-5beta-24-oxocholestanoyl-CoA in the cytosol. Propanoyl-CoA:acetyl-CoA C-acyltransferase (EC 2.3.1.176), encoded by 1590_._621_._peg_._1571 or 1590_._621_._peg_._2801 or 1590_._621_._peg_._3123 or 1590_._621_._peg_._462.